A KEGG organism pathway
Organism: Pseudoalteromonas sp. Bsw20308 (Prokaryotes > Bacteria > other Gammaproteobacteria > Pseudoalteromonas)
The steps and any description are KEGG's general ones. This genome's genes are matched to them by orthology.

## Reaction sequence 1
Step 1: ADP => dADP. dADP + Thioredoxin disulfide + H2O <=> Thioredoxin + ADP (R02017, EC 1.17.4.1). Catalysed by ribonucleoside-diphosphate reductase alpha chain: D172_009210; ribonucleoside-diphosphate reductase beta chain: D172_009215.
Step 2: dADP <=> dATP. ATP + dADP <=> ADP + dATP (R01137, EC 2.7.4.6). Catalysed by nucleoside-diphosphate kinase: D172_021045.
Step 3: New starting compound: GDP => dGDP. dGDP + Thioredoxin disulfide + H2O <=> GDP + Thioredoxin (R02019, EC 1.17.4.1). Catalysed by ribonucleoside-diphosphate reductase alpha chain: D172_009210; ribonucleoside-diphosphate reductase beta chain: D172_009215.
Step 4: dGDP <=> dGTP. ATP + dGDP <=> ADP + dGTP (R01857, EC 2.7.4.6). Catalysed by nucleoside-diphosphate kinase: D172_021045.
Step 5: New starting compound: CDP => dCDP. dCDP + Thioredoxin disulfide + H2O <=> Thioredoxin + CDP (R02024, EC 1.17.4.1). Catalysed by ribonucleoside-diphosphate reductase alpha chain: D172_009210; ribonucleoside-diphosphate reductase beta chain: D172_009215.
Step 6: dCDP <=> dCTP. ATP + dCDP <=> ADP + dCTP (R02326, EC 2.7.4.6). Catalysed by nucleoside-diphosphate kinase: D172_021045.
Step 7: New starting compound: UDP <=> dUDP. dUDP + Thioredoxin disulfide + H2O <=> Thioredoxin + UDP (R02018, EC 1.17.4.1). Catalysed by ribonucleoside-diphosphate reductase alpha chain: D172_009210; ribonucleoside-diphosphate reductase beta chain: D172_009215.
Step 8: dUDP <=> dUTP. ATP + dUDP <=> ADP + dUTP (R02331, EC 2.7.4.6). Catalysed by nucleoside-diphosphate kinase: D172_021045.

## Reaction sequence 2
Step 1: UDP <=> dUDP. Reaction R02018 (D172_009210, D172_009215), as in step 7 of reaction sequence 1.
Step 2: dUDP <=> dUTP. Reaction R02331 (D172_021045), as in step 8 of reaction sequence 1.
Step 3: dUTP => dUMP. dUTP + H2O <=> dUMP + Diphosphate (R02100, EC 3.6.1.23). Catalysed by dUTP diphosphatase: D172_000925.
Step 4: dUMP => dTMP. dUMP + 5,10-Methylenetetrahydrofolate <=> Dihydrofolate + dTMP (R02101, EC 2.1.1.45). Catalysed by thymidylate synthase: D172_013660.
Step 5: dTMP => dTDP. ATP + dTMP <=> ADP + dTDP (R02094, EC 2.7.4.9). Catalysed by dTMP kinase: D172_007065.
Step 6: dTDP <=> dTTP. ATP + dTDP <=> ADP + dTTP (R02093, EC 2.7.4.6). Catalysed by nucleoside-diphosphate kinase: D172_021045.

## Reaction sequence 3
Step 1: UMP <=> UDP. ATP + UMP <=> ADP + UDP (R00158, EC 2.7.4.22). Catalysed by uridylate kinase: D172_012665.
Step 2: UDP <=> UTP. ATP + UDP <=> ADP + UTP (R00156, EC 2.7.4.6). Catalysed by nucleoside-diphosphate kinase: D172_021045.
Step 3: UTP => CTP. ATP + UTP + Ammonia <=> ADP + Orthophosphate + CTP (R00571, EC 6.3.4.2). Catalysed by CTP synthase: pyrG (D172_013695). Alternatively: ATP + UTP + L-Glutamine + H2O <=> ADP + Orthophosphate + CTP + L-Glutamate (R00573, EC 6.3.4.2). Catalysed by CTP synthase: pyrG.
Step 4: CTP <=> CDP. ATP + CDP <=> ADP + CTP (R00570, EC 2.7.4.6). Catalysed by nucleoside-diphosphate kinase: D172_021045.

## Reaction sequence 4 (genes listed for only part of it)
Step 1: AMP => IMP. Reaction R00181. No gene is listed for this step.
Step 2: IMP => Inosine. IMP + H2O <=> Inosine + Orthophosphate (R01126, EC 3.1.3.5, 3.1.3.-). Catalysed by 5'/3'-nucleotidase: D172_004625; 5'-nucleotidase / UDP-sugar diphosphatase: D172_005345, ushA (D172_018955); GMP/IMP 5'-nucleotidase: D172_000945.
Step 3: From the substrate of step 1: AMP => Adenosine. AMP + H2O <=> Adenosine + Orthophosphate (R00183, EC 3.1.3.5). Catalysed by 5'/3'-nucleotidase: D172_004625; 5'-nucleotidase / UDP-sugar diphosphatase: D172_005345, ushA.
Step 4: Adenosine => Inosine. Adenosine + H2O <=> Inosine + Ammonia (R01560, EC 3.5.4.4). Catalysed by adenosine deaminase: D172_000800; purine-nucleoside/S-methyl-5'-thioadenosine phosphorylase / adenosine deaminase: D172_005540.
Step 5: Inosine <=> Hypoxanthine. Inosine + Orthophosphate <=> Hypoxanthine + alpha-D-Ribose 1-phosphate (R01863, EC 2.4.2.1). Catalysed by purine-nucleoside phosphorylase: deoD (D172_020715); purine-nucleoside/S-methyl-5'-thioadenosine phosphorylase / adenosine deaminase: D172_005540; purine/pyrimidine-nucleoside phosphorylase: D172_004550.
Step 6: Hypoxanthine => Xanthine. Hypoxanthine + NAD+ + H2O <=> Xanthine + NADH + H+ (R01768, EC 1.17.1.4). Catalysed by xanthine dehydrogenase small subunit: D172_017805; xanthine dehydrogenase large subunit: D172_017800.
Step 7: Xanthine => Urate. Xanthine + NAD+ + H2O <=> Urate + NADH + H+ (R02103, EC 1.17.1.4). Catalysed by xanthine dehydrogenase small subunit: D172_017805; xanthine dehydrogenase large subunit: D172_017800.

## Reaction sequence 5
Step 1: IMP => N6-(1,2-Dicarboxyethyl)-AMP. GTP + IMP + L-Aspartate <=> GDP + Orthophosphate + N6-(1,2-Dicarboxyethyl)-AMP (R01135, EC 6.3.4.4). Catalysed by adenylosuccinate synthase: D172_001750.
Step 2: N6-(1,2-Dicarboxyethyl)-AMP => AMP. N6-(1,2-Dicarboxyethyl)-AMP <=> Fumarate + AMP (R01083, EC 4.3.2.2). Catalysed by adenylosuccinate lyase: D172_008100.
Step 3: AMP <=> ADP. ATP + AMP <=> 2 ADP (R00127, EC 2.7.4.3). Catalysed by adenylate kinase: D172_011020.
Step 4: ADP <=> ATP. ATP + NDP <=> ADP + Nucleoside triphosphate (R00331, EC 2.7.4.6). Catalysed by nucleoside-diphosphate kinase: D172_021045.

## Reaction sequence 6
Step 1: GMP => Guanosine. GMP + H2O <=> Guanosine + Orthophosphate (R01227, EC 3.1.3.5, 3.1.3.-). Catalysed by 5'/3'-nucleotidase: D172_004625; 5'-nucleotidase / UDP-sugar diphosphatase: D172_005345, ushA; GMP/IMP 5'-nucleotidase: D172_000945.
Step 2: Guanosine <=> Guanine. Guanosine + Orthophosphate <=> Guanine + alpha-D-Ribose 1-phosphate (R02147, EC 2.4.2.1). Catalysed by purine-nucleoside phosphorylase: deoD; purine-nucleoside/S-methyl-5'-thioadenosine phosphorylase / adenosine deaminase: D172_005540; purine/pyrimidine-nucleoside phosphorylase: D172_004550.
Step 3: Guanine => Xanthine. Guanine + H2O <=> Xanthine + Ammonia (R01676, EC 3.5.4.3). Catalysed by guanine deaminase: D172_017780.
Step 4: Xanthine => Urate. Reaction R02103 (D172_017805, D172_017800), as in step 7 of reaction sequence 4.

## Reaction sequence 7 (genes listed for only part of it)
Step 1: IMP => Xanthosine 5'-phosphate. IMP + NAD+ + H2O <=> Xanthosine 5'-phosphate + NADH + H+ (R01130, EC 1.1.1.205). Catalysed by IMP dehydrogenase: D172_004430.
Step 2: Xanthosine 5'-phosphate => GMP. ATP + Xanthosine 5'-phosphate + Ammonia <=> AMP + Diphosphate + GMP (R01230, EC 6.3.5.2). Catalysed by GMP synthase (glutamine-hydrolysing): guaA (D172_004435). Alternatively: ATP + Xanthosine 5'-phosphate + L-Glutamine + H2O <=> AMP + Diphosphate + GMP + L-Glutamate (R01231, EC 6.3.5.2). Catalysed by GMP synthase (glutamine-hydrolysing): guaA.
Step 3: GMP <=> GDP. Reaction R00332. No gene is listed for this step.
Step 4: GDP <=> GTP. ATP + GDP <=> ADP + GTP (R00330, EC 2.7.4.6). Catalysed by nucleoside-diphosphate kinase: D172_021045.

## Further reactions
  AMP => Adenine. AMP + H2O <=> Adenine + D-Ribose 5-phosphate (R00182, EC 3.2.2.4). Catalysed by pyrimidine/purine-5'-nucleotide nucleosidase: D172_019700.
  Adenine <=> AMP. AMP + Diphosphate <=> Adenine + 5-Phospho-alpha-D-ribose 1-diphosphate (R00190, EC 2.4.2.7). Catalysed by adenine phosphoribosyltransferase: D172_011055.
  dGTP => Deoxyguanosine. dGTP + H2O <=> Deoxyguanosine + Triphosphate (R01856, EC 3.1.5.1). Catalysed by dGTPase: D172_010270, D172_020840.
  dGMP => Deoxyguanosine. dGMP + H2O <=> Deoxyguanosine + Orthophosphate (R01968, EC 3.1.3.5). Catalysed by 5'/3'-nucleotidase: D172_004625; 5'-nucleotidase / UDP-sugar diphosphatase: D172_005345, ushA.
  Deoxyguanosine <=> Guanine. Deoxyguanosine + Orthophosphate <=> Guanine + 2-Deoxy-D-ribose 1-phosphate (R01969, EC 2.4.2.1). Catalysed by purine-nucleoside phosphorylase: deoD.
  CMP => Cytosine. CMP + H2O <=> Cytosine + D-Ribose 5-phosphate (R00510, EC 3.2.2.10). Catalysed by pyrimidine/purine-5'-nucleotide nucleosidase: D172_019700.
  Uracil => UMP. UMP + Diphosphate <=> Uracil + 5-Phospho-alpha-D-ribose 1-diphosphate (R00966, EC 2.4.2.9). Catalysed by uracil phosphoribosyltransferase: D172_001490, upp (D172_019185).
  UMP => Uridine. UMP + H2O <=> Uridine + Orthophosphate (R00963, EC 3.1.3.5, 3.1.3.-). Catalysed by 5'/3'-nucleotidase: D172_004625; pyrimidine 5'-nucleotidase: D172_014905; 5'-nucleotidase / UDP-sugar diphosphatase: D172_005345, ushA.
  Uridine => UMP. ATP + Uridine <=> ADP + UMP (R00964, EC 2.7.1.48). Catalysed by uridine kinase: D172_020705.
  UMP => Uracil. UMP + H2O <=> Uracil + D-Ribose 5-phosphate (R12955, EC 3.2.2.10). Catalysed by pyrimidine/purine-5'-nucleotide nucleosidase: D172_019700.
  Uridine => UMP. GTP + Uridine <=> GDP + UMP (R00968, EC 2.7.1.48). Catalysed by uridine kinase: D172_020705.
  Uridine <=> Uracil. Uridine + Orthophosphate <=> Uracil + alpha-D-Ribose 1-phosphate (R01876, EC 2.4.2.2, 2.4.2.3). Catalysed by uridine phosphorylase: D172_018855; purine/pyrimidine-nucleoside phosphorylase: D172_004550.
  CMP => Cytidine. CMP + H2O <=> Cytidine + Orthophosphate (R00511, EC 3.1.3.5, 3.1.3.-). Catalysed by 5'/3'-nucleotidase: D172_004625; pyrimidine 5'-nucleotidase: D172_014905; 5'-nucleotidase / UDP-sugar diphosphatase: D172_005345, ushA.
  Cytidine => CMP. ATP + Cytidine <=> ADP + CMP (R00513, EC 2.7.1.48). Catalysed by uridine kinase: D172_020705.
  CMP <=> CDP. ATP + CMP <=> ADP + CDP (R00512, EC 2.7.4.25). Catalysed by CMP/dCMP kinase: D172_009180.
  Cytidine => CMP. GTP + Cytidine <=> GDP + CMP (R00517, EC 2.7.1.48). Catalysed by uridine kinase: D172_020705.
  Cytidine => Uridine. Cytidine + H2O <=> Uridine + Ammonia (R01878, EC 3.5.4.5). Catalysed by cytidine deaminase: D172_018850.
  Cytidine <=> Cytosine. Cytidine + Orthophosphate <=> Cytosine + alpha-D-Ribose 1-phosphate (R02296, EC 2.4.2.2). Catalysed by purine/pyrimidine-nucleoside phosphorylase: D172_004550.
  dUMP => dUDP. ATP + dUMP <=> ADP + dUDP (R02098, EC 2.7.4.9). Catalysed by dTMP kinase: D172_007065.
  dUMP => Deoxyuridine. dUMP + H2O <=> Deoxyuridine + Orthophosphate (R02102, EC 3.1.3.5, 3.1.3.-). Catalysed by 5'/3'-nucleotidase: D172_004625; pyrimidine 5'-nucleotidase: D172_014905; 5'-nucleotidase / UDP-sugar diphosphatase: D172_005345, ushA.
  Deoxyuridine => dUMP. ATP + Deoxyuridine <=> ADP + dUMP (R02099, EC 2.7.1.21). Catalysed by thymidine kinase: D172_018715.
  dCMP => Deoxycytidine. dCMP + H2O <=> Deoxycytidine + Orthophosphate (R01664, EC 3.1.3.5, 3.1.3.-). Catalysed by 5'/3'-nucleotidase: D172_004625; pyrimidine 5'-nucleotidase: D172_014905; 5'-nucleotidase / UDP-sugar diphosphatase: D172_005345, ushA.
  dCMP <=> dCDP. ATP + dCMP <=> ADP + dCDP (R01665, EC 2.7.4.25). Catalysed by CMP/dCMP kinase: D172_009180.
  Deoxycytidine => Deoxyuridine. Deoxycytidine + H2O <=> Deoxyuridine + Ammonia (R02485, EC 3.5.4.5). Catalysed by cytidine deaminase: D172_018850.
  dCTP => dUTP. dCTP + H2O <=> dUTP + Ammonia (R02325, EC 3.5.4.13). Catalysed by dCTP deaminase: D172_000940, D172_010035.
  dTMP => Thymidine. dTMP + H2O <=> Thymidine + Orthophosphate (R01569, EC 3.1.3.5, 3.1.3.-). Catalysed by 5'/3'-nucleotidase: D172_004625; pyrimidine 5'-nucleotidase: D172_014905; 5'-nucleotidase / UDP-sugar diphosphatase: D172_005345, ushA.
  Thymidine => dTMP. ATP + Thymidine <=> ADP + dTMP (R01567, EC 2.7.1.21). Catalysed by thymidine kinase: D172_018715.
  dTMP => Thymine. dTMP + H2O <=> Thymine + 2-Deoxy-D-ribose 1-phosphate (R12956, EC 3.2.2.10). Catalysed by pyrimidine/purine-5'-nucleotide nucleosidase: D172_019700.
  Thymidine <=> Thymine. Thymidine + Orthophosphate <=> Thymine + 2-Deoxy-D-ribose 1-phosphate (R01570, EC 2.4.2.2). Catalysed by purine/pyrimidine-nucleoside phosphorylase: D172_004550.
  dTTP => dTMP. dTTP + H2O <=> dTMP + Diphosphate (R11323, EC 3.6.1.9, 3.6.1.-). Catalysed by nucleoside triphosphate diphosphatase: mazG (D172_013700); nucleoside triphosphate pyrophosphatase: D172_015735.
  Inosine <=> IMP. ATP + Inosine <=> ADP + IMP (R01131, EC 2.7.1.73). Catalysed by inosine kinase: D172_014235.
  Adenosine <=> Adenine. Adenosine + Orthophosphate <=> Adenine + alpha-D-Ribose 1-phosphate (R01561, EC 2.4.2.1). Catalysed by purine-nucleoside phosphorylase: deoD; purine-nucleoside/S-methyl-5'-thioadenosine phosphorylase / adenosine deaminase: D172_005540; purine/pyrimidine-nucleoside phosphorylase: D172_004550.
  Xanthosine 5'-phosphate => Xanthosine. Xanthosine 5'-phosphate + H2O <=> Xanthosine + Orthophosphate (R02719, EC 3.1.3.5). Catalysed by 5'/3'-nucleotidase: D172_004625; 5'-nucleotidase / UDP-sugar diphosphatase: D172_005345, ushA.
  Xanthosine <=> Xanthine. Xanthosine + Orthophosphate <=> Xanthine + alpha-D-Ribose 1-phosphate (R02297, EC 2.4.2.1). Catalysed by purine-nucleoside phosphorylase: deoD; purine/pyrimidine-nucleoside phosphorylase: D172_004550.
  ATP => AMP. ATP + H2O <=> AMP + Diphosphate (R00087, EC 3.6.1.9). Catalysed by nucleoside triphosphate diphosphatase: mazG.
  GTP => GMP. GTP + H2O <=> GMP + Diphosphate (R00426, EC 3.6.1.9). Catalysed by nucleoside triphosphate diphosphatase: mazG.
  UTP => UMP. UTP + H2O <=> UMP + Diphosphate (R00662, EC 3.6.1.9, 3.6.1.-). Catalysed by nucleoside triphosphate diphosphatase: mazG; nucleoside triphosphate pyrophosphatase: D172_015735; UTP pyrophosphatase: D172_006245.
  CTP => CMP. CTP + H2O <=> CMP + Diphosphate (R00515, EC 3.6.1.9, 3.6.1.-). Catalysed by nucleoside triphosphate diphosphatase: mazG; nucleoside triphosphate pyrophosphatase: D172_015735.
  Guanosine <=> GMP. ATP + Guanosine <=> ADP + GMP (R01228, EC 2.7.1.73). Catalysed by inosine kinase: D172_014235.
  XTP => Xanthosine 5'-phosphate. XTP + H2O <=> Xanthosine 5'-phosphate + Diphosphate (R02720, EC 3.6.1.66). Catalysed by XTP/dITP diphosphohydrolase: D172_002685.
  dIDP <=> dITP. ATP + dIDP <=> ADP + dITP (R03530, EC 2.7.4.6). Catalysed by nucleoside-diphosphate kinase: D172_021045.
  dITP => 2'-Deoxyinosine 5'-phosphate. dITP + H2O <=> 2'-Deoxyinosine 5'-phosphate + Diphosphate (R03531, EC 3.6.1.66). Catalysed by XTP/dITP diphosphohydrolase: D172_002685.
  2'-Deoxyinosine 5'-phosphate => Deoxyinosine. 2'-Deoxyinosine 5'-phosphate + H2O <=> Deoxyinosine + Orthophosphate (R12958, EC 3.1.3.5). Catalysed by 5'/3'-nucleotidase: D172_004625; 5'-nucleotidase / UDP-sugar diphosphatase: D172_005345, ushA.
  Deoxyinosine <=> Hypoxanthine. Deoxyinosine + Orthophosphate <=> Hypoxanthine + 2-Deoxy-D-ribose 1-phosphate (R02748, EC 2.4.2.1). Catalysed by purine-nucleoside phosphorylase: deoD.
  XTP => XDP. XTP + H2O <=> XDP + Orthophosphate (R12589, EC 3.6.1.73). Catalysed by inosine/xanthosine triphosphatase: D172_014900.
  ITP => IDP. ITP + H2O <=> IDP + Orthophosphate (R00719, EC 3.6.1.73). Catalysed by inosine/xanthosine triphosphatase: D172_014900.
  IDP <=> ITP. ATP + IDP <=> ADP + ITP (R00722, EC 2.7.4.6). Catalysed by nucleoside-diphosphate kinase: D172_021045.
  dAMP <=> dADP. ATP + dAMP <=> ADP + dADP (R01547, EC 2.7.4.3). Catalysed by adenylate kinase: D172_011020.
  dAMP => Deoxyadenosine. dAMP + H2O <=> Deoxyadenosine + Orthophosphate (R02088, EC 3.1.3.5). Catalysed by 5'/3'-nucleotidase: D172_004625; 5'-nucleotidase / UDP-sugar diphosphatase: D172_005345, ushA.
  Deoxyadenosine => Deoxyinosine. Deoxyadenosine + H2O <=> Deoxyinosine + Ammonia (R02556, EC 3.5.4.4). Catalysed by adenosine deaminase: D172_000800.
  Deoxyadenosine <=> Adenine. Deoxyadenosine + Orthophosphate <=> Adenine + 2-Deoxy-D-ribose 1-phosphate (R02557, EC 2.4.2.1). Catalysed by purine-nucleoside phosphorylase: deoD.

This pathway is Nucleotide metabolism - Pseudoalteromonas sp. Bsw20308.
KEGG pathway pbw01232
Class: Pathway map

## Modules complete in this genome
  Adenine ribonucleotide biosynthesis, IMP => ADP,ATP (M00049)
  Pyrimidine ribonucleotide biosynthesis, UMP => UDP/UTP,CDP/CTP (M00052)
  Deoxyribonucleotide biosynthesis, ADP/GDP/CDP/UDP => dATP/dGTP/dCTP/dUTP (M00053)
  Pyrimidine deoxyribonucleotide biosynthesis, UDP => dTTP (M00938)
  Guanine ribonucleotide degradation, GMP => Urate (M00959)
  Adenine ribonucleotide degradation, AMP => Urate (M00958)
